AGORA 1.03 Dietzia cinnamea P4: Glyoxylate and dicarboxylate metabolism
Organism: Dietzia cinnamea P4
6 reactions and 16 genes.

- Formate + NAD+ -> CO2 + NADH in the cytosol. Formate Dehydrogenase (EC 1.2.1.2), encoded by (g.28335.CDS.1005 or g.28335.CDS.1206 or g.28335.CDS.1136) or g.28335.CDS.1856 or g.28335.CDS.1883.
- CO2 + glycolaldehyde -> H+ + 3-hydroxypyruvate in the cytosol. Glycoaldehyde:CO2 ligase, encoded by g.28335.CDS.2331.
- Oxidized ferredoxin + 2 L-glutamate(1-) <-> 2-Oxoglutarate + Reduced ferredoxin + L-glutamine in the cytosol. glu-L[c]:ferredoxin oxidoreductase (transaminating), encoded by g.28335.CDS.263.
- CoA + H+ + (S)-malate(2-) <-> Acetyl-CoA + glyoxylate + H2O in the cytosol. Glyoxylate synthase, reversible, encoded by g.28335.CDS.193.
- glyoxylate + H2O + NAD+ -> 2 H+ + NADH + oxalate(2-) in the cytosol. Glyoxylate Oxidase, encoded by g.28335.CDS.2503 or g.28335.CDS.970 or g.28335.CDS.486 or g.28335.CDS.1813 or g.28335.CDS.329 or g.28335.CDS.2885 or g.28335.CDS.702.
- 2-phosphonatoglycolate(3-) + H2O -> glycolate + phosphate in the cytosol. Phosphoglycolate Phosphatase (EC 3.1.3.18), encoded by g.28335.CDS.1305.